One subsystem of GCF_020709285.1 (pascalaldo/bigg_models_data), a genome-scale metabolic model of an organism or community that the file does not name: 9 reactions and 11 genes.
The model file names no subsystems; reactions are grouped by the subsystem or pathway that their identifiers have in BiGG, VMH, KEGG or MetaCyc, so a group may be only a fragment of its pathway.

reaction | equation | compartment | EC | gene rule | PMID
6PHBG_2 | Cellobiose 6 phosphate C12H21O14P + H2O -> D-Glucose 6-phosphate + D-Glucose + 2 H+ | cytosol | - | CLOINNGCF_020709285_05835 or CLOINNGCF_020709285_07020 or CLOINNGCF_020709285_11450 or CLOINNGCF_020709285_21135 | -
Beta-fructofuranosidase | H2O + Alpha,alpha'-Trehalose 6-phosphate <-> D-Fructose + D-Glucose 6-phosphate | cytosol | - | CLOINNGCF_020709285_00710 | -
Maltose 6  phosphate glucosidase | H2O + Maltose 6'-phosphate <-> D-Glucose 6-phosphate + D-Glucose | cytosol | 3.2.1.122 | CLOINNGCF_020709285_00710 or CLOINNGCF_020709285_05835 | -
Beta-glucosidase | Cellobiose + H2O <-> 2 D-Glucose | cytosol | 3.2.1.21, 3.2.1.74 | CLOINNGCF_020709285_01355 | -
Beta-glucoside kinase | ATP + Cellobiose + H2O -> ADP + D-Glucose 6-phosphate + D-Glucose + H+ | cytosol | - | CLOINNGCF_020709285_16270 | -
FFSD_2 | H2O + Sucrose 6-phosphate -> Beta-D-fructose + D-Glucose 6-phosphate | cytosol | - | CLOINNGCF_020709285_10090 | -
Alpha glucosidase | H2O + Maltose -> 2 D-Glucose | cytosol | 3.2.1.20 | CLOINNGCF_020709285_19250 | -
MNXR86162 | Maltose + Phosphate -> H2O + Maltose 6'-phosphate | cytosol | - | CLOINNGCF_020709285_19245 | -
PGMT_2 | Beta D Glucose 1 phosphate -> D-Glucose 6-phosphate | cytosol | - | CLOINNGCF_020709285_13830 | -

Genes: CLOINNGCF_020709285_05835, CLOINNGCF_020709285_07020, CLOINNGCF_020709285_11450, CLOINNGCF_020709285_21135, CLOINNGCF_020709285_01355, CLOINNGCF_020709285_16270, CLOINNGCF_020709285_00710, CLOINNGCF_020709285_10090, CLOINNGCF_020709285_19250, CLOINNGCF_020709285_19245, CLOINNGCF_020709285_13830

Subsystem: Starch and sucrose metabolism